Generated from BioCyc Pathway/Genome Database (SystemsBioinformatics/pub-data): L-lysine biosynthesis I
Organism: Pseudomonas putida KT2440
3 reactions and 3 genes.

reaction | equation | compartment | EC | gene rule | PMID
Succinyl-CoA:2,3,4,5-tetrahydropyridine-2,6-dicarboxylate | (S)-2,3,4,5-tetrahydrodipicolinate + succinyl-CoA + H2O → N-succinyl-2-amino-6-ketopimelate + CoA | CCO-CYTOSOL | 2.3.1.117 | PP_1530 | -
N-Succinyl-L-2,6-diaminoheptanedioate:2-ocoglytarate | N-succinyl-2-amino-6-ketopimelate + L-glutamate → N-succinyl-L,L-2,6-diaminopimelate + 2-oxoglutarate | CCO-CYTOSOL | 2.6.1.17 | PP_1588 | -
N-Succinyl-LL-2,6-diaminoheptanedioate amidohydrolase | N-succinyl-L,L-2,6-diaminopimelate + H2O → L,L-diaminopimelate + succinate | CCO-CYTOSOL | 3.5.1.18 | PP_1525 | -